One subsystem of Genome-scale model of Yarrowia lipolytica W29 (yhong075-sketch/iyali26_gem), a genome-scale metabolic model of Yarrowia lipolytica: 14 reactions and 20 genes.

- ATP + D-glucosamine => H+_p+1 + ADP + alpha-D-glucosamine 6-phosphate in the cytoplasm. ATP:D-glucosamine 6-phosphotransferase (EC 2.7.1.1, 2.7.1.-), encoded by COBRAProtein414 or YALI1_E18539g or COBRAProtein971.
- L-glutamine + D-fructose 6-phosphate + 2 H+_p+1 => L-glutamate + alpha-D-glucosamine 6-phosphate in the cytoplasm. glutamine-fructose-6-phosphate transaminase (EC 2.6.1.16), encoded by YALI1_B27874g.
- H2O + alpha-D-glucosamine 6-phosphate => ammonium + D-fructose 6-phosphate + 2 H+_p+1 in the cytoplasm. glucosamine-6-phosphate deaminase (EC 3.5.99.6), encoded by YALI1_C01965g.
- alpha-D-glucosamine 1-phosphate + H+_p+1 <=> alpha-D-glucosamine 6-phosphate in the cytoplasm. phosphoglucosamine mutase (EC 5.4.2.10, 5.4.2.3), encoded by YALI1_E35005g.
- acetyl-CoA + alpha-D-glucosamine 6-phosphate <=> coenzyme A + N-acetyl-D-glucosamine 6-phosphate in the cytoplasm. N-acetylglucosamine-6-phosphate synthase (EC 2.3.1.4), encoded by YALI1_D25450g.
- N-acetyl-D-glucosamine 6-phosphate <=> N-acetyl-alpha-D-glucosamine 1-phosphate in the cytoplasm. phosphoacetylglucosamine mutase (EC 5.4.2.3), encoded by YALI1_E35005g.
- UTP + N-acetyl-alpha-D-glucosamine 1-phosphate <=> 2 H+_p+1 + diphosphate + UDP-N-acetyl-alpha-D-glucosamine in the cytoplasm. UDP-N-acetylglucosamine diphosphorylase (EC 2.7.7.23), encoded by YALI1_E03762g.
- H+_p+1 + UTP + N-acetyl-alpha-D-glucosamine 1-phosphate => diphosphate + UDP-N-acetyl-D-glucosamine in the cytoplasm. UTP:N-acetyl-alpha-D-glucosamine-1-phosphate uridylyltransferase (EC 2.7.7.23), encoded by YALI1_E03762g.
- UDP-N-acetyl-alpha-D-glucosamine => H+_p+1 + UDP + chitin in the cytoplasm. chitin synthase (EC 2.4.1.16), encoded by YALI1_B21313g or YALI1_D34288g or YALI1_D04055g or YALI1_C33406g or COBRAProtein239 or COBRAProtein240 or YALI1_F36415g.
- H2O [cytoplasm] + chitin [cytoplasm] => H+_p+1 [cytoplasm] + acetate [cytoplasm] + chitosan [endosome]. chitin deacetylase (EC 3.5.1.41), encoded by YALI1_F38476g.
- H2O + chitin => N-Acetyl-D-Glucosamine in the cytoplasm. [1,4-(N-Acetyl-beta-D-glucosaminyl)]n glycanohydrolase (EC 3.2.1.14), encoded by YALI1_A02198g or YALI1_D28351g or YALI1_F06904g.
- ATP + N-Acetyl-D-Glucosamine => ADP + N-acetyl-D-glucosamine 6-phosphate in the cytoplasm. N-Acetyl-D-Glucosamine kinase (EC 2.7.1.162), no gene assigned.
- H2O + N-acetyl-D-glucosamine 6-phosphate => acetate + alpha-D-glucosamine 6-phosphate in the cytoplasm. N-Acetyl-D-glucosamine-6-phosphate amidohydrolase (EC 3.5.1.25), encoded by YALI1_E23988g.
- N-acetyl-D-glucosamine 6-phosphate <=> N-acetyl-alpha-D-glucosamine 1-phosphate in the cytoplasm. N-Acetyl-D-glucosamine 1-phosphate 1,6-phosphomutase (EC 5.4.2.3), encoded by YALI1_E35005g.

Genes: YALI1_F38476g, YALI1_B21313g, YALI1_D34288g, YALI1_D04055g, YALI1_C33406g, COBRAProtein239, COBRAProtein240, YALI1_F36415g, YALI1_C01965g, YALI1_B27874g, YALI1_D25450g, YALI1_E35005g, YALI1_E03762g, COBRAProtein414, YALI1_E18539g, COBRAProtein971, YALI1_E23988g, YALI1_A02198g, YALI1_D28351g, YALI1_F06904g

Subsystem: Amino sugar and nucleotide sugar metabolism